AGORA2 Capnocytophaga sp oral taxon 326 str F0382: Glutamate metabolism
Organism: Capnocytophaga sp oral taxon 326 str F0382
7 reactions and 6 genes.

- D-Glutamate <=> L-glutamate in the cytosol. glutamate racemase (EC 5.1.1.3), encoded by HMPREF9073_RS04435. MetaNetX MNXR31606.
- ATP + L-glutamate + Ammonium => ADP + L-glutamine + proton + hydrogenphosphate in the cytosol. Glutamine Synthetase (EC 6.3.1.2), encoded by HMPREF9073_RS10980. Rhea 16172; KEGG R00253; MetaNetX MNXR100024.
- L-glutamine + Water => L-glutamate + Ammonium in the cytosol. glutaminase (EC 1.4.1.13, 1.4.7.1, 3.5.1.2, 3.5.1.38, 4.3.3.6, 6.3.4.2, 6.3.5.2, 6.3.5.4, 6.3.5.5), encoded by HMPREF9073_RS00660. Rhea 15892; KEGG R00256; MetaNetX MNXR100030.
- L-glutamate + Water + Nicotinamide adenine dinucleotide phosphate <=> 2-Oxoglutarate + proton + Nicotinamide adenine dinucleotide phosphate - reduced + Ammonium in the cytosol. glutamate dehydrogenase (NADP) (EC 1.4.1.4), encoded by HMPREF9073_RS11650. MetaNetX MNXR82980.
- 2 L-glutamate + Nicotinamide adenine dinucleotide phosphate <=> 2-Oxoglutarate + L-glutamine + proton + Nicotinamide adenine dinucleotide phosphate - reduced in the cytosol. L-Glutamate:NADP+ oxidoreductase (transaminating) (EC 1.4.1.13), encoded by HMPREF9073_RS04080 and unknown gene. MetaNetX MNXR31609.
- 1-Pyrroline-5-carboxylate + 2 Water + Nicotinamide adenine dinucleotide => L-glutamate + proton + Nicotinamide adenine dinucleotide - reduced in the cytosol. 1-pyrroline-5-carboxylate dehydrogenase (EC 1.5.1.12), encoded by HMPREF9073_RS00275. MetaNetX MNXR69619.
- L-Glutamate 5-semialdehyde + Water + Nicotinamide adenine dinucleotide => L-glutamate + 2 proton + Nicotinamide adenine dinucleotide - reduced in the cytosol. 1-pyrroline-5-carboxylate dehydrogenase (EC 1.5.1.12), encoded by HMPREF9073_RS00275. MetaNetX MNXR32297.

Genes: HMPREF9073_RS10980, HMPREF9073_RS11650, HMPREF9073_RS00660, HMPREF9073_RS04080, HMPREF9073_RS04435, HMPREF9073_RS00275